One subsystem of 2702.527 (emmamglass/bacterialvaginosis_interactions), a genome-scale metabolic model of Gardnerella vaginalis: 3 reactions and 3 genes.
The model file names no subsystems; reactions are grouped by the subsystem or pathway that their identifiers have in BiGG, VMH, KEGG or MetaCyc, so a group may be only a fragment of its pathway.
The model names genes by KEGG entries, such as gvh:HMPREF9231_0108. These are probably homologs, not this organism's own genes.

1. Valine--Pyruvate Aminotransferase, EC 2.6.1.66
   Pyruvate + L-Valine ⇌ L-Alanine + 3-Methyl-2-oxobutanoate  (cytosol)
   Genes: gvh:HMPREF9231_0108 or gvg:HMPREF0421_20798

2. Acetolactate Synthase, EC 2.2.1.6
   Pyruvate + H+ + 2-Oxobutyrate ⇌ CO2 + 2-Aceto-2-hydroxybutanoate  (cytosol)
   Genes: gvg:HMPREF0421_20896

3. (S)-2-acetolactate pyruvate-lyase (carboxylating), EC 2.2.1.6, 4.1.3.18
   2 Pyruvate + H+ → CO2 + (2S)-2-hydroxy-2-methyl-3-oxobutanoate  (cytosol)
   Genes: gvg:HMPREF0421_20896

Subsystem: Valine, leucine and isoleucine biosynthesis